Reactions with no subsystem in Saccharopolyspora erythraea (strain NRRL 23338) (part 6 of 8)
Subsystem of Path2Models BMID000000140957, a genome-scale metabolic model of Saccharopolyspora erythraea (strain NRRL 23338). It holds 983 reactions and 1050 genes.

- H(+) + a 3-oxo-stearoyl-[acp] + NADPH ⇌ a (R)-3-hydroxystearoyl-[acp] + NADP(+) in the intracellular. MNXR23932_i (EC 1.1.1.100), encoded by MetaCyc_GD36_200225_MONOMER or MetaCyc_GD36_201901_MONOMER or MetaCyc_GD36_202490_MONOMER or MetaCyc_GD36_202698_MONOMER or MetaCyc_GD36_202719_MONOMER or MetaCyc_GD36_203328_MONOMER or MetaCyc_GD36_203383_MONOMER or MetaCyc_GD36_203638_MONOMER or MetaCyc_GD36_203644_MONOMER or MetaCyc_GD36_203741_MONOMER or MetaCyc_GD36_204103_MONOMER or MetaCyc_GD36_204718_MONOMER or MetaCyc_GD36_204753_MONOMER or MetaCyc_GD36_205307_MONOMER or MetaCyc_GD36_205318_MONOMER or MetaCyc_GD36_206119_MONOMER or MetaCyc_GD36_207159_MONOMER.
- a trans-octadec-2-enoyl-[acp] + H2O ⇌ a (R)-3-hydroxystearoyl-[acp] in the intracellular. MNXR23933_i (EC 4.2.1.59), no gene assigned.
- H(+) + a 3-oxo-cis-vaccenoyl-[acp] + NADPH ⇌ a (R)-3-hydroxy-cis-vaccenoyl-[acp] + NADP(+) in the intracellular. MNXR23892_i (EC 1.1.1.100), no gene assigned.
- a (R)-3-hydroxy-cis-vaccenoyl-[acp] ⇌ a cis-vaccen-2-enoyl-[acp] + H2O in the intracellular. MNXR23893_i (EC 4.2.1.59), no gene assigned.
- H(+) + a cis,cis-delta5,17-3-oxo-C36:2-[acp] + NADPH ⇌ a cis,cis-delta5,17-3-hydroxyC36:2[acp] + NADP(+) in the intracellular. MNXR64058_i (EC 1.1.1.100), encoded by MetaCyc_GD36_200225_MONOMER or MetaCyc_GD36_201901_MONOMER or MetaCyc_GD36_202490_MONOMER or MetaCyc_GD36_202698_MONOMER or MetaCyc_GD36_202719_MONOMER or MetaCyc_GD36_203328_MONOMER or MetaCyc_GD36_203383_MONOMER or MetaCyc_GD36_203638_MONOMER or MetaCyc_GD36_203644_MONOMER or MetaCyc_GD36_203741_MONOMER or MetaCyc_GD36_204103_MONOMER or MetaCyc_GD36_204718_MONOMER or MetaCyc_GD36_204753_MONOMER or MetaCyc_GD36_205307_MONOMER or MetaCyc_GD36_205318_MONOMER or MetaCyc_GD36_206119_MONOMER or MetaCyc_GD36_207159_MONOMER.
- H(+) + a cis,cis-delta15,33-3-oxo-C52:2-[acp] + NADPH ⇌ a cis,cis-delta15,33-3-hydroxy C52:2-[acp] + NADP(+) in the intracellular. MNXR64017_i (EC 1.1.1.100), encoded by MetaCyc_GD36_200225_MONOMER or MetaCyc_GD36_201901_MONOMER or MetaCyc_GD36_202490_MONOMER or MetaCyc_GD36_202698_MONOMER or MetaCyc_GD36_202719_MONOMER or MetaCyc_GD36_203328_MONOMER or MetaCyc_GD36_203383_MONOMER or MetaCyc_GD36_203638_MONOMER or MetaCyc_GD36_203644_MONOMER or MetaCyc_GD36_203741_MONOMER or MetaCyc_GD36_204103_MONOMER or MetaCyc_GD36_204718_MONOMER or MetaCyc_GD36_204753_MONOMER or MetaCyc_GD36_205307_MONOMER or MetaCyc_GD36_205318_MONOMER or MetaCyc_GD36_206119_MONOMER or MetaCyc_GD36_207159_MONOMER.
- H(+) + a cis,cis-delta7,19-3-oxo-C38:2-[acp] + NADPH ⇌ a cis,cis-delta7,19-3-hydroxyC38:2-[acp] + NADP(+) in the intracellular. MNXR64040_i (EC 1.1.1.100), encoded by MetaCyc_GD36_200225_MONOMER or MetaCyc_GD36_201901_MONOMER or MetaCyc_GD36_202490_MONOMER or MetaCyc_GD36_202698_MONOMER or MetaCyc_GD36_202719_MONOMER or MetaCyc_GD36_203328_MONOMER or MetaCyc_GD36_203383_MONOMER or MetaCyc_GD36_203638_MONOMER or MetaCyc_GD36_203644_MONOMER or MetaCyc_GD36_203741_MONOMER or MetaCyc_GD36_204103_MONOMER or MetaCyc_GD36_204718_MONOMER or MetaCyc_GD36_204753_MONOMER or MetaCyc_GD36_205307_MONOMER or MetaCyc_GD36_205318_MONOMER or MetaCyc_GD36_206119_MONOMER or MetaCyc_GD36_207159_MONOMER.
- H(+) + a cis-delta11-3-oxo-C30:1-[acp] + NADPH ⇌ a cis-delta11-3-hydroxyC30:1-[acp] + NADP(+) in the intracellular. MNXR64021_i (EC 1.1.1.100), encoded by MetaCyc_GD36_200225_MONOMER or MetaCyc_GD36_201901_MONOMER or MetaCyc_GD36_202490_MONOMER or MetaCyc_GD36_202698_MONOMER or MetaCyc_GD36_202719_MONOMER or MetaCyc_GD36_203328_MONOMER or MetaCyc_GD36_203383_MONOMER or MetaCyc_GD36_203638_MONOMER or MetaCyc_GD36_203644_MONOMER or MetaCyc_GD36_203741_MONOMER or MetaCyc_GD36_204103_MONOMER or MetaCyc_GD36_204718_MONOMER or MetaCyc_GD36_204753_MONOMER or MetaCyc_GD36_205307_MONOMER or MetaCyc_GD36_205318_MONOMER or MetaCyc_GD36_206119_MONOMER or MetaCyc_GD36_207159_MONOMER.
- H(+) + NADPH + a trans oct-2-enoyl-[acp] ⇌ NADP(+) + an octanoyl-[acp] in the intracellular. MNXR23869_i (EC 1.3.1.39), no gene assigned.
- H(+) + NADH(2-) + a trans oct-2-enoyl-[acp] ⇌ an octanoyl-[acp] + NAD(+) in the intracellular. MNXR23950_i (EC 1.3.1.9), no gene assigned.
- H(+) + an octanoyl-[acp] + malonyl-CoA ⇌ CoA + CO(2) + a 3-oxo-decanoyl-[acp] in the intracellular. MNXR63794_i (EC 2.3.1.41), encoded by MetaCyc_GD36_200604_MONOMER or MetaCyc_GD36_201517_MONOMER or MetaCyc_GD36_201519_MONOMER or MetaCyc_GD36_204085_MONOMER or MetaCyc_GD36_204527_MONOMER or MetaCyc_GD36_205413_MONOMER or MetaCyc_GD36_205415_MONOMER.
- H(+) + NADPH + a 3-oxo-decanoyl-[acp] ⇌ NADP(+) + an (R)-3-hydroxydecanoyl-[acp] in the intracellular. MNXR23871_i (EC 1.1.1.100), no gene assigned.
- an (R)-3-hydroxydecanoyl-[acp] ⇌ a trans-Δ2-decenoyl-[acp] + H2O in the intracellular. FABAUNSATDEHYDR-RXN, encoded by MetaCyc_GD36_200019_MONOMER.
- a cis-Δ3-decenoyl-[acp] ⇌ a trans-Δ2-decenoyl-[acp] in the intracellular. MNXR20037_i (EC 5.3.3.14), no gene assigned.
- H2O + a trans-Δ2-decenoyl-[acp] ⇌ an (R)-3-hydroxydecanoyl-[acp] in the intracellular. MNXR20342_i (EC 4.2.1.59), no gene assigned.
- H(+) + NADH(2-) + a trans-Δ2-decenoyl-[acp] ⇌ a decanoyl-[acp] + NAD(+) in the intracellular. MNXR23951_i (EC 1.3.1.9), no gene assigned.
- H(+) + NADH(2-) + a trans-delta2-cis,cis-delta19,37-C56:3-[acp] ⇌ NAD(+) + a cis,cis-delta19-37-C56:2-[acp] in the intracellular. MNXR64064_i (EC 1.3.1.-), encoded by MetaCyc_GD36_203740_MONOMER.
- H(+) + NADH(2-) + a trans dodec-2-enoyl-[acp] ⇌ a dodecanoyl-[acp] + NAD(+) in the intracellular. MNXR23952_i (EC 1.3.1.9), no gene assigned.
- H(+) + a dodecanoyl-[acp] + malonyl-CoA ⇌ CoA + CO(2) + a 3-oxo-myristoyl-[acp] in the intracellular. MNXR63796_i (EC 2.3.1.41), encoded by MetaCyc_GD36_200604_MONOMER or MetaCyc_GD36_201517_MONOMER or MetaCyc_GD36_201519_MONOMER or MetaCyc_GD36_204085_MONOMER or MetaCyc_GD36_204527_MONOMER or MetaCyc_GD36_205413_MONOMER or MetaCyc_GD36_205415_MONOMER.
- H(+) + NADPH + a 3-oxo-myristoyl-[acp] ⇌ NADP(+) + an (3R)-3-hydroxymyristoyl-[acp] in the intracellular. MNXR23878_i (EC 1.1.1.100), encoded by MetaCyc_GD36_200225_MONOMER or MetaCyc_GD36_201901_MONOMER or MetaCyc_GD36_202490_MONOMER or MetaCyc_GD36_202698_MONOMER or MetaCyc_GD36_202719_MONOMER or MetaCyc_GD36_203328_MONOMER or MetaCyc_GD36_203383_MONOMER or MetaCyc_GD36_203638_MONOMER or MetaCyc_GD36_203644_MONOMER or MetaCyc_GD36_203741_MONOMER or MetaCyc_GD36_204103_MONOMER or MetaCyc_GD36_204718_MONOMER or MetaCyc_GD36_204753_MONOMER or MetaCyc_GD36_205307_MONOMER or MetaCyc_GD36_205318_MONOMER or MetaCyc_GD36_206119_MONOMER or MetaCyc_GD36_207159_MONOMER.
- H2O + a trans tetradec-2-enoyl-[acp] ⇌ an (3R)-3-hydroxymyristoyl-[acp] in the intracellular. MNXR23879_i (EC 4.2.1.59), no gene assigned.
- H(+) + NADPH + a trans tetradec-2-enoyl-[acp] ⇌ NADP(+) + a myristoyl-[acp] in the intracellular. MNXR23880_i (EC 1.3.1.39), no gene assigned.
- H2O + a myristoyl-[acp] ⇌ myristate + holo-[acyl-carrier protein] in the intracellular. MNXR37325_i (EC 3.1.2.14), no gene assigned.
- a trans-keto-meroacyl-AMP + ADP + phosphate + holo-[acyl-carrier protein] ⇌ a trans-keto-C61-meroacyl-[acp] + ATP in the intracellular. MNXR38028_i (EC 6.2.1.-), encoded by MetaCyc_GD36_200576_MONOMER or MetaCyc_GD36_200804_MONOMER or MetaCyc_GD36_203112_MONOMER or MetaCyc_GD36_203403_MONOMER or MetaCyc_GD36_203811_MONOMER or MetaCyc_GD36_203991_MONOMER or MetaCyc_GD36_206048_MONOMER or MetaCyc_GD36_206820_MONOMER.
- a 3-oxo-petroslinoyl-[acp] + CO(2) + holo-[acyl-carrier protein] ⇌ a Δ4-hexadecenoyl-[acp] + a malonyl-[acp] in the intracellular. MNXR37790_i, no gene assigned.
- a cis-docos-3-enoyl-[acp] + a malonyl-[acp] ⇌ a cis-delta5-3-oxo-C24:1-[acp] + CO(2) + holo-[acyl-carrier protein] in the intracellular. MNXR64038_i (EC 2.3.1.41), encoded by MetaCyc_GD36_200604_MONOMER or MetaCyc_GD36_201517_MONOMER or MetaCyc_GD36_201519_MONOMER or MetaCyc_GD36_204085_MONOMER or MetaCyc_GD36_204527_MONOMER or MetaCyc_GD36_205413_MONOMER or MetaCyc_GD36_205415_MONOMER.
- H(+) + a cis-delta5-3-oxo-C24:1-[acp] + NADPH ⇌ a cis-delta5-3-hydroxyC24:1-[acp] + NADP(+) in the intracellular. MNXR64080_i (EC 1.1.1.100), encoded by MetaCyc_GD36_200225_MONOMER or MetaCyc_GD36_201901_MONOMER or MetaCyc_GD36_202490_MONOMER or MetaCyc_GD36_202698_MONOMER or MetaCyc_GD36_202719_MONOMER or MetaCyc_GD36_203328_MONOMER or MetaCyc_GD36_203383_MONOMER or MetaCyc_GD36_203638_MONOMER or MetaCyc_GD36_203644_MONOMER or MetaCyc_GD36_203741_MONOMER or MetaCyc_GD36_204103_MONOMER or MetaCyc_GD36_204718_MONOMER or MetaCyc_GD36_204753_MONOMER or MetaCyc_GD36_205307_MONOMER or MetaCyc_GD36_205318_MONOMER or MetaCyc_GD36_206119_MONOMER or MetaCyc_GD36_207159_MONOMER.
- H(+) + NADPH + a trans hex-2-enoyl-[acp] ⇌ NADP(+) + a hexanoyl-[acp] in the intracellular. MNXR23866_i (EC 1.3.1.39), no gene assigned.
- H(+) + a hexanoyl-[acp] + malonyl-CoA ⇌ CoA + CO(2) + a 3-oxo-octanoyl-[acp] in the intracellular. MNXR63793_i (EC 2.3.1.41), encoded by MetaCyc_GD36_200604_MONOMER or MetaCyc_GD36_201517_MONOMER or MetaCyc_GD36_201519_MONOMER or MetaCyc_GD36_204085_MONOMER or MetaCyc_GD36_204527_MONOMER or MetaCyc_GD36_205413_MONOMER or MetaCyc_GD36_205415_MONOMER.
- CO(2) + a 3-oxo-octanoyl-[acp] + holo-[acyl-carrier protein] ⇌ a malonyl-[acp] + a hexanoyl-[acp] in the intracellular. MNXR37881_i (EC 2.3.1.41), no gene assigned.
- a cis-delta11-C30:1-[acp] + a malonyl-[acp] ⇌ a cis-delta13-3-oxo-C32:1-[acp] + CO(2) + holo-[acyl-carrier protein] in the intracellular. MNXR64034_i (EC 2.3.1.41), encoded by MetaCyc_GD36_200604_MONOMER or MetaCyc_GD36_201517_MONOMER or MetaCyc_GD36_201519_MONOMER or MetaCyc_GD36_204085_MONOMER or MetaCyc_GD36_204527_MONOMER or MetaCyc_GD36_205413_MONOMER or MetaCyc_GD36_205415_MONOMER.
- a trans-methoxy-meroacyl-AMP + ADP + phosphate + holo-[acyl-carrier protein] ⇌ a trans-methoxy-C60-meroacyl-[acp] + ATP in the intracellular. MNXR38026_i (EC 6.2.1.-), encoded by MetaCyc_GD36_200576_MONOMER or MetaCyc_GD36_200804_MONOMER or MetaCyc_GD36_203112_MONOMER or MetaCyc_GD36_203403_MONOMER or MetaCyc_GD36_203811_MONOMER or MetaCyc_GD36_203991_MONOMER or MetaCyc_GD36_206048_MONOMER or MetaCyc_GD36_206820_MONOMER.
- a trans-methoxy-C60-meroacyl-[acp] ⇌ a trans-delta18-37-hydroxy-38-methyl-C58:1-[acp] in the intracellular. MNXR24497_i (EC 2.1.1.-), encoded by MetaCyc_GD36_201983_MONOMER or MetaCyc_GD36_206617_MONOMER.
- H2O + a palmitoleoyl-[acp] ⇌ H(+) + holo-[acyl-carrier protein] + palmitoleate in the intracellular. MNXR37888_i (EC 3.1.2.14), encoded by MetaCyc_GD36_200723_MONOMER or MetaCyc_GD36_202594_MONOMER or MetaCyc_GD36_203215_MONOMER or MetaCyc_GD36_204227_MONOMER or MetaCyc_GD36_204238_MONOMER.
- a cis-delta7-C26:1-[acp] + a malonyl-[acp] ⇌ a cis-delta9-3-oxo-C28:1-[acp] + CO(2) + holo-[acyl-carrier protein] in the intracellular. MNXR64033_i (EC 2.3.1.41), encoded by MetaCyc_GD36_200604_MONOMER or MetaCyc_GD36_201517_MONOMER or MetaCyc_GD36_201519_MONOMER or MetaCyc_GD36_204085_MONOMER or MetaCyc_GD36_204527_MONOMER or MetaCyc_GD36_205413_MONOMER or MetaCyc_GD36_205415_MONOMER.
- H(+) + a cis-delta9-3-oxo-C28:1-[acp] + NADPH ⇌ a cis-delta9-3-hydroxyC28:1-[acp] + NADP(+) in the intracellular. MNXR64035_i (EC 1.1.1.100), encoded by MetaCyc_GD36_200225_MONOMER or MetaCyc_GD36_201901_MONOMER or MetaCyc_GD36_202490_MONOMER or MetaCyc_GD36_202698_MONOMER or MetaCyc_GD36_202719_MONOMER or MetaCyc_GD36_203328_MONOMER or MetaCyc_GD36_203383_MONOMER or MetaCyc_GD36_203638_MONOMER or MetaCyc_GD36_203644_MONOMER or MetaCyc_GD36_203741_MONOMER or MetaCyc_GD36_204103_MONOMER or MetaCyc_GD36_204718_MONOMER or MetaCyc_GD36_204753_MONOMER or MetaCyc_GD36_205307_MONOMER or MetaCyc_GD36_205318_MONOMER or MetaCyc_GD36_206119_MONOMER or MetaCyc_GD36_207159_MONOMER.
- H(+) + a cis,cis-delta9,21-3-oxo-C40:2-[acp] + NADPH ⇌ a cis,cis-delta9,21-3-hydroxyC40:2-[acp] + NADP(+) in the intracellular. MNXR64037_i (EC 1.1.1.100), encoded by MetaCyc_GD36_200225_MONOMER or MetaCyc_GD36_201901_MONOMER or MetaCyc_GD36_202490_MONOMER or MetaCyc_GD36_202698_MONOMER or MetaCyc_GD36_202719_MONOMER or MetaCyc_GD36_203328_MONOMER or MetaCyc_GD36_203383_MONOMER or MetaCyc_GD36_203638_MONOMER or MetaCyc_GD36_203644_MONOMER or MetaCyc_GD36_203741_MONOMER or MetaCyc_GD36_204103_MONOMER or MetaCyc_GD36_204718_MONOMER or MetaCyc_GD36_204753_MONOMER or MetaCyc_GD36_205307_MONOMER or MetaCyc_GD36_205318_MONOMER or MetaCyc_GD36_206119_MONOMER or MetaCyc_GD36_207159_MONOMER.
- H(+) + a cis,cis-delta21,39-3-oxo-C58:2-[acp] + NADPH ⇌ a cis,cis-delta21,39-3-hydroxyC58:2-[acp] + NADP(+) in the intracellular. MNXR64074_i (EC 1.1.1.100), encoded by MetaCyc_GD36_200225_MONOMER or MetaCyc_GD36_201901_MONOMER or MetaCyc_GD36_202490_MONOMER or MetaCyc_GD36_202698_MONOMER or MetaCyc_GD36_202719_MONOMER or MetaCyc_GD36_203328_MONOMER or MetaCyc_GD36_203383_MONOMER or MetaCyc_GD36_203638_MONOMER or MetaCyc_GD36_203644_MONOMER or MetaCyc_GD36_203741_MONOMER or MetaCyc_GD36_204103_MONOMER or MetaCyc_GD36_204718_MONOMER or MetaCyc_GD36_204753_MONOMER or MetaCyc_GD36_205307_MONOMER or MetaCyc_GD36_205318_MONOMER or MetaCyc_GD36_206119_MONOMER or MetaCyc_GD36_207159_MONOMER.
- H(+) + a 3-oxo-cis-Δ9-hexadecenoyl-[acp] + NADPH ⇌ a 3R-hydroxy cis Δ9-hexadecenoyl-[acp] + NADP(+) in the intracellular. MNXR20969_i (EC 1.1.1.100), encoded by MetaCyc_GD36_200225_MONOMER or MetaCyc_GD36_201901_MONOMER or MetaCyc_GD36_202490_MONOMER or MetaCyc_GD36_202698_MONOMER or MetaCyc_GD36_202719_MONOMER or MetaCyc_GD36_203328_MONOMER or MetaCyc_GD36_203383_MONOMER or MetaCyc_GD36_203638_MONOMER or MetaCyc_GD36_203644_MONOMER or MetaCyc_GD36_203741_MONOMER or MetaCyc_GD36_204103_MONOMER or MetaCyc_GD36_204718_MONOMER or MetaCyc_GD36_204753_MONOMER or MetaCyc_GD36_205307_MONOMER or MetaCyc_GD36_205318_MONOMER or MetaCyc_GD36_206119_MONOMER or MetaCyc_GD36_207159_MONOMER.
- a 3R-hydroxy cis Δ9-hexadecenoyl-[acp] ⇌ a trans-Δ3-cis-Δ9-hexadecenoyl-[acp] + H2O in the intracellular. MNXR20970_i (EC 4.2.1.59), no gene assigned.
- H(+) + a trans-Δ3-cis-Δ9-hexadecenoyl-[acp] + NADPH ⇌ NADP(+) + a palmitoleoyl-[acp] in the intracellular. MNXR20971_i (EC 1.3.1.10), encoded by MetaCyc_GD36_203740_MONOMER.
- a 3-oxo-cis-vaccenoyl-[acp] + CO(2) + holo-[acyl-carrier protein] ⇌ a palmitoleoyl-[acp] + a malonyl-[acp] in the intracellular. MNXR36778_i (EC 2.3.1.179), no gene assigned.
- CO(2) + a 3-oxo-palmitoyl-[acp] + holo-[acyl-carrier protein] ⇌ a myristoyl-[acp] + a malonyl-[acp] in the intracellular. MNXR37885_i (EC 2.3.1.41), no gene assigned.
- H(+) + a myristoyl-[acp] + malonyl-CoA ⇌ CoA + CO(2) + a 3-oxo-palmitoyl-[acp] in the intracellular. MNXR63797_i (EC 2.3.1.41), encoded by MetaCyc_GD36_200604_MONOMER or MetaCyc_GD36_201517_MONOMER or MetaCyc_GD36_201519_MONOMER or MetaCyc_GD36_204085_MONOMER or MetaCyc_GD36_204527_MONOMER or MetaCyc_GD36_205413_MONOMER or MetaCyc_GD36_205415_MONOMER.
- glycine + a [glycine-cleavage complex H protein] N6-lipoyl-L-lysine ⇌ a [glycine-cleavage complex H protein] N6-aminomethyldihydrolipoyl-L-lysine + CO(2) in the intracellular. MNXR20389_i (EC 1.4.4.2), encoded by MetaCyc_GD36_203796_MONOMER.
- H(+) + a malonate decarboxylase (malonyl form) ⇌ CO(2) + a malonate decarboxylase (acetyl form) in the intracellular. MNXR23978_i (EC 4.1.1.87), no gene assigned.
- malonate(2-) + a malonate decarboxylase (acetyl form) ⇌ acetate + a malonate decarboxylase (malonyl form) in the intracellular. MNXR23977_i (EC 2.3.1.187), no gene assigned.
- holo-[acyl-carrier protein] + malonyl-CoA ⇌ CoA + a malonate decarboxylase (malonyl form) in the intracellular. MNXR63809_i (EC 2.3.1.-), encoded by MetaCyc_GD36_201520_MONOMER.
- acetate + ATP + a [citrate-lyase] (thiol form) ⇌ diphosphate(3-) + AMP + a [citrate-lyase] (acetyl form) in the intracellular. MNXR20224_i (EC 6.2.1.22), no gene assigned.
- ATP + messenger RNA ⇌ diphosphate(3-) + messenger RNA in the intracellular. MNXR62071_i (EC 2.7.7.19), encoded by MetaCyc_GD36_207231_MONOMER.
- H(+) + ATP + salicylate ⇌ diphosphate(3-) + salicylate-adenylate in the intracellular. MNXR21232_i, no gene assigned.
- H(+) + AMP + 2-hydroxybenzoyl-CoA ⇌ CoA + salicylate-adenylate in the intracellular. MNXR62461_i, no gene assigned.
- H(+) + 2 phosphate ⇌ diphosphate(3-) + H2O in the intracellular. diphosphate phosphohydrolase (EC 3.6.1.1), encoded by MetaCyc_GD36_200374_MONOMER or MetaCyc_GD36_200391_MONOMER.
- 1-(5-phospho-D-ribosyl)-ATP + diphosphate(3-) ⇌ ATP + 5-phosphoribosyl diphosphate in the intracellular. RXN-10968, encoded by MetaCyc_GD36_202224_MONOMER.
- H(+) + ATP + molybdopterin(3-) ⇌ diphosphate(3-) + adenylyl-molybdopterin in the intracellular. MNXR63502_i (EC 2.7.7.75), no gene assigned.
- H(+) + molybdic acid + adenylyl-molybdopterin ⇌ 3 H(+) + AMP + H2O + MoO2-molybdopterin cofactor in the intracellular. adenylyl-molybdopterin:molybdate molybdate transferase (AMP-forming) (EC 2.10.1.1), no gene assigned.
- diphosphate(3-) + AMP + acyl-CoA ⇌ CoA + ATP + oleate in the intracellular. MNXR22988_i (EC 6.2.1.3), encoded by MetaCyc_GD36_200804_MONOMER or MetaCyc_GD36_201283_MONOMER or MetaCyc_GD36_202349_MONOMER or MetaCyc_GD36_202421_MONOMER or MetaCyc_GD36_202713_MONOMER or MetaCyc_GD36_202812_MONOMER or MetaCyc_GD36_203112_MONOMER or MetaCyc_GD36_203173_MONOMER or MetaCyc_GD36_203403_MONOMER or MetaCyc_GD36_203811_MONOMER or MetaCyc_GD36_203991_MONOMER or MetaCyc_GD36_204256_MONOMER or MetaCyc_GD36_204874_MONOMER or MetaCyc_GD36_204969_MONOMER or MetaCyc_GD36_206048_MONOMER or MetaCyc_GD36_206235_MONOMER or MetaCyc_GD36_206810_MONOMER or MetaCyc_GD36_206820_MONOMER or MetaCyc_GD36_201179_MONOMER or MetaCyc_GD36_201689_MONOMER or MetaCyc_GD36_202758_MONOMER or MetaCyc_GD36_203400_MONOMER or MetaCyc_GD36_203434_MONOMER or MetaCyc_GD36_203992_MONOMER or MetaCyc_GD36_205319_MONOMER.
- H2O + an oleoyl-[acp] ⇌ oleate + holo-[acyl-carrier protein] in the intracellular. MNXR36854_i (EC 3.1.2.14), no gene assigned.
- an α-meroacyl-AMP + ADP + phosphate + holo-[acyl-carrier protein] ⇌ a C52-α-meroacyl-[acp] + ATP in the intracellular. MNXR38023_i (EC 6.2.1.-), encoded by MetaCyc_GD36_200576_MONOMER or MetaCyc_GD36_200804_MONOMER or MetaCyc_GD36_203112_MONOMER or MetaCyc_GD36_203403_MONOMER or MetaCyc_GD36_203811_MONOMER or MetaCyc_GD36_203991_MONOMER or MetaCyc_GD36_206048_MONOMER or MetaCyc_GD36_206820_MONOMER.
- H2O + a palmitoyl-[acp] ⇌ H(+) + palmitate + holo-[acyl-carrier protein] in the intracellular. MNXR37887_i (EC 3.1.2.14), encoded by MetaCyc_GD36_200723_MONOMER or MetaCyc_GD36_202594_MONOMER or MetaCyc_GD36_203215_MONOMER or MetaCyc_GD36_204227_MONOMER or MetaCyc_GD36_204238_MONOMER.
- a cis-delta17-C36:1-[acp] + a malonyl-[acp] ⇌ a cis-delta19-3-oxo-C38:1-[acp] + CO(2) + holo-[acyl-carrier protein] in the intracellular. MNXR64009_i (EC 2.3.1.41), encoded by MetaCyc_GD36_200604_MONOMER or MetaCyc_GD36_201517_MONOMER or MetaCyc_GD36_201519_MONOMER or MetaCyc_GD36_204085_MONOMER or MetaCyc_GD36_204527_MONOMER or MetaCyc_GD36_205413_MONOMER or MetaCyc_GD36_205415_MONOMER.
- a cis-keto-meroacyl-AMP + ADP + phosphate + holo-[acyl-carrier protein] ⇌ a cis-keto-C60-meroacyl-[acp] + ATP in the intracellular. MNXR38027_i (EC 6.2.1.-), encoded by MetaCyc_GD36_200576_MONOMER or MetaCyc_GD36_200804_MONOMER or MetaCyc_GD36_203112_MONOMER or MetaCyc_GD36_203403_MONOMER or MetaCyc_GD36_203811_MONOMER or MetaCyc_GD36_203991_MONOMER or MetaCyc_GD36_206048_MONOMER or MetaCyc_GD36_206820_MONOMER.
- CO(2) + an acetoacetyl-[acp] + holo-[acyl-carrier protein] ⇌ acetyl-[acyl-carrier protein] + a malonyl-[acp] in the intracellular. MNXR47463_i (EC 2.3.1.41), no gene assigned.
- CoA + CO(2) + an acetoacetyl-[acp] ⇌ acetyl-CoA(4-) + a malonyl-[acp] in the intracellular. MNXR19386_i (EC 2.3.1.180), encoded by MetaCyc_GD36_203422_MONOMER or MetaCyc_GD36_204519_MONOMER or MetaCyc_GD36_205234_MONOMER.
- a cis-delta13-C32:1-[acp] + a malonyl-[acp] ⇌ a cis-delta15-3-oxo-C34:1-[acp] + CO(2) + holo-[acyl-carrier protein] in the intracellular. MNXR64047_i (EC 2.3.1.41), encoded by MetaCyc_GD36_200604_MONOMER or MetaCyc_GD36_201517_MONOMER or MetaCyc_GD36_201519_MONOMER or MetaCyc_GD36_204085_MONOMER or MetaCyc_GD36_204527_MONOMER or MetaCyc_GD36_205413_MONOMER or MetaCyc_GD36_205415_MONOMER.
- a cis-methoxy-meroacyl-AMP + ADP + phosphate + holo-[acyl-carrier protein] ⇌ a cis-methoxy-C59-meroacyl-[acp] + ATP in the intracellular. MNXR38025_i (EC 6.2.1.-), encoded by MetaCyc_GD36_200576_MONOMER or MetaCyc_GD36_200804_MONOMER or MetaCyc_GD36_203112_MONOMER or MetaCyc_GD36_203403_MONOMER or MetaCyc_GD36_203811_MONOMER or MetaCyc_GD36_203991_MONOMER or MetaCyc_GD36_206048_MONOMER or MetaCyc_GD36_206820_MONOMER.
- H2O + a stearoyl-[acp] ⇌ H(+) + stearate + holo-[acyl-carrier protein] in the intracellular. MNXR63775_i (EC 3.1.2.14), no gene assigned.
- CO(2) + a 3-oxo-myristoyl-[acp] + holo-[acyl-carrier protein] ⇌ a dodecanoyl-[acp] + a malonyl-[acp] in the intracellular. MNXR37884_i (EC 2.3.1.41), no gene assigned.
- a 3-oxo-glutaryl-[acp] methyl ester + CoA + CO(2) ⇌ a malonyl-[acp] + malonyl-CoA methyl ester in the intracellular. MNXR62388_i (EC 2.3.1.180), no gene assigned.
- CoA + CO(2) + a 3-oxo-behenoyl-[acp] ⇌ icosanoyl-CoA(4-) + a malonyl-[acp] in the intracellular. MNXR24531_i (EC 2.3.1.41), encoded by MetaCyc_GD36_200604_MONOMER or MetaCyc_GD36_201517_MONOMER or MetaCyc_GD36_201519_MONOMER or MetaCyc_GD36_204085_MONOMER or MetaCyc_GD36_204527_MONOMER or MetaCyc_GD36_205413_MONOMER or MetaCyc_GD36_205415_MONOMER.
- a cis-delta5-C24:1-[acp] + a malonyl-[acp] ⇌ a cis-delta7-3-oxo-C26:1-[acp] + CO(2) + holo-[acyl-carrier protein] in the intracellular. MNXR64045_i (EC 2.3.1.41), encoded by MetaCyc_GD36_200604_MONOMER or MetaCyc_GD36_201517_MONOMER or MetaCyc_GD36_201519_MONOMER or MetaCyc_GD36_204085_MONOMER or MetaCyc_GD36_204527_MONOMER or MetaCyc_GD36_205413_MONOMER or MetaCyc_GD36_205415_MONOMER.
- H(+) + a cis-delta7-3-oxo-C26:1-[acp] + NADPH ⇌ a cis-delta7-3-hydroxyC26:1-[acp] + NADP(+) in the intracellular. MNXR64052_i (EC 1.1.1.100), encoded by MetaCyc_GD36_200225_MONOMER or MetaCyc_GD36_201901_MONOMER or MetaCyc_GD36_202490_MONOMER or MetaCyc_GD36_202698_MONOMER or MetaCyc_GD36_202719_MONOMER or MetaCyc_GD36_203328_MONOMER or MetaCyc_GD36_203383_MONOMER or MetaCyc_GD36_203638_MONOMER or MetaCyc_GD36_203644_MONOMER or MetaCyc_GD36_203741_MONOMER or MetaCyc_GD36_204103_MONOMER or MetaCyc_GD36_204718_MONOMER or MetaCyc_GD36_204753_MONOMER or MetaCyc_GD36_205307_MONOMER or MetaCyc_GD36_205318_MONOMER or MetaCyc_GD36_206119_MONOMER or MetaCyc_GD36_207159_MONOMER.
- H(+) + NADPH + an acetoacetyl-[acp] ⇌ NADP(+) + a (R)-3-hydroxybutanoyl-[acp] in the intracellular. MNXR23861_i (EC 1.1.1.100), encoded by MetaCyc_GD36_200225_MONOMER or MetaCyc_GD36_201901_MONOMER or MetaCyc_GD36_202490_MONOMER or MetaCyc_GD36_202698_MONOMER or MetaCyc_GD36_202719_MONOMER or MetaCyc_GD36_203328_MONOMER or MetaCyc_GD36_203383_MONOMER or MetaCyc_GD36_203638_MONOMER or MetaCyc_GD36_203644_MONOMER or MetaCyc_GD36_203741_MONOMER or MetaCyc_GD36_204103_MONOMER or MetaCyc_GD36_204718_MONOMER or MetaCyc_GD36_204753_MONOMER or MetaCyc_GD36_205307_MONOMER or MetaCyc_GD36_205318_MONOMER or MetaCyc_GD36_206119_MONOMER or MetaCyc_GD36_207159_MONOMER.
- H2O + a crotonyl-[acp] ⇌ a (R)-3-hydroxybutanoyl-[acp] in the intracellular. MNXR20006_i (EC 4.2.1.59), no gene assigned.
- H(+) + a cis,cis-delta13,31-3-oxo-C50:2-[acp] + NADPH ⇌ a cis,cis-delta13,31-3-hydroxy C50:2-[acp] + NADP(+) in the intracellular. MNXR64011_i (EC 1.1.1.100), encoded by MetaCyc_GD36_200225_MONOMER or MetaCyc_GD36_201901_MONOMER or MetaCyc_GD36_202490_MONOMER or MetaCyc_GD36_202698_MONOMER or MetaCyc_GD36_202719_MONOMER or MetaCyc_GD36_203328_MONOMER or MetaCyc_GD36_203383_MONOMER or MetaCyc_GD36_203638_MONOMER or MetaCyc_GD36_203644_MONOMER or MetaCyc_GD36_203741_MONOMER or MetaCyc_GD36_204103_MONOMER or MetaCyc_GD36_204718_MONOMER or MetaCyc_GD36_204753_MONOMER or MetaCyc_GD36_205307_MONOMER or MetaCyc_GD36_205318_MONOMER or MetaCyc_GD36_206119_MONOMER or MetaCyc_GD36_207159_MONOMER.
- H(+) + NADPH + a trans dodec-2-enoyl-[acp] ⇌ NADP(+) + a dodecanoyl-[acp] in the intracellular. MNXR23876_i (EC 1.3.1.39), no gene assigned.
- H(+) + a 3-oxo-pimelyl-[acp] methyl ester + NADPH ⇌ a 3R-hydroxypimelyl-[acp] methyl ester + NADP(+) in the intracellular. MNXR21510_i (EC 1.1.1.100), encoded by MetaCyc_GD36_200225_MONOMER or MetaCyc_GD36_201901_MONOMER or MetaCyc_GD36_202490_MONOMER or MetaCyc_GD36_202698_MONOMER or MetaCyc_GD36_202719_MONOMER or MetaCyc_GD36_203328_MONOMER or MetaCyc_GD36_203383_MONOMER or MetaCyc_GD36_203638_MONOMER or MetaCyc_GD36_203644_MONOMER or MetaCyc_GD36_203741_MONOMER or MetaCyc_GD36_204103_MONOMER or MetaCyc_GD36_204718_MONOMER or MetaCyc_GD36_204753_MONOMER or MetaCyc_GD36_205307_MONOMER or MetaCyc_GD36_205318_MONOMER or MetaCyc_GD36_206119_MONOMER or MetaCyc_GD36_207159_MONOMER.
- a 3R-hydroxypimelyl-[acp] methyl ester ⇌ an enoylpimelyl-[acp] methyl ester + H2O in the intracellular. MNXR21511_i (EC 4.2.1.59), no gene assigned.
- H(+) + a cis,cis-delta19,31-3-oxo-C50:2-[acp] + NADPH ⇌ a cis,cis-delta19,31-3-hydroxyC50:2-[acp] + NADP(+) in the intracellular. MNXR64091_i (EC 1.1.1.100), encoded by MetaCyc_GD36_200225_MONOMER or MetaCyc_GD36_201901_MONOMER or MetaCyc_GD36_202490_MONOMER or MetaCyc_GD36_202698_MONOMER or MetaCyc_GD36_202719_MONOMER or MetaCyc_GD36_203328_MONOMER or MetaCyc_GD36_203383_MONOMER or MetaCyc_GD36_203638_MONOMER or MetaCyc_GD36_203644_MONOMER or MetaCyc_GD36_203741_MONOMER or MetaCyc_GD36_204103_MONOMER or MetaCyc_GD36_204718_MONOMER or MetaCyc_GD36_204753_MONOMER or MetaCyc_GD36_205307_MONOMER or MetaCyc_GD36_205318_MONOMER or MetaCyc_GD36_206119_MONOMER or MetaCyc_GD36_207159_MONOMER.
- H(+) + a cis,cis-delta7,25-3-oxo-C44:2-[acp] + NADPH ⇌ a cis,cis-delta7,25-3-hydroxyC44:2-[acp] + NADP(+) in the intracellular. MNXR64056_i (EC 1.1.1.100), encoded by MetaCyc_GD36_200225_MONOMER or MetaCyc_GD36_201901_MONOMER or MetaCyc_GD36_202490_MONOMER or MetaCyc_GD36_202698_MONOMER or MetaCyc_GD36_202719_MONOMER or MetaCyc_GD36_203328_MONOMER or MetaCyc_GD36_203383_MONOMER or MetaCyc_GD36_203638_MONOMER or MetaCyc_GD36_203644_MONOMER or MetaCyc_GD36_203741_MONOMER or MetaCyc_GD36_204103_MONOMER or MetaCyc_GD36_204718_MONOMER or MetaCyc_GD36_204753_MONOMER or MetaCyc_GD36_205307_MONOMER or MetaCyc_GD36_205318_MONOMER or MetaCyc_GD36_206119_MONOMER or MetaCyc_GD36_207159_MONOMER.
- H(+) + a cis,cis-delta15,27-3-oxo-C46:2-[acp] + NADPH ⇌ a cis,cis-delta15,27-3-hydroxyC46:2-[acp] + NADP(+) in the intracellular. MNXR64065_i (EC 1.1.1.100), encoded by MetaCyc_GD36_200225_MONOMER or MetaCyc_GD36_201901_MONOMER or MetaCyc_GD36_202490_MONOMER or MetaCyc_GD36_202698_MONOMER or MetaCyc_GD36_202719_MONOMER or MetaCyc_GD36_203328_MONOMER or MetaCyc_GD36_203383_MONOMER or MetaCyc_GD36_203638_MONOMER or MetaCyc_GD36_203644_MONOMER or MetaCyc_GD36_203741_MONOMER or MetaCyc_GD36_204103_MONOMER or MetaCyc_GD36_204718_MONOMER or MetaCyc_GD36_204753_MONOMER or MetaCyc_GD36_205307_MONOMER or MetaCyc_GD36_205318_MONOMER or MetaCyc_GD36_206119_MONOMER or MetaCyc_GD36_207159_MONOMER.
- H(+) + a 3-oxo-glutaryl-[acp] methyl ester + NADPH ⇌ a 3R-hydroxyglutaryl-[acp] methyl ester + NADP(+) in the intracellular. MNXR21506_i (EC 1.1.1.100), encoded by MetaCyc_GD36_200225_MONOMER or MetaCyc_GD36_201901_MONOMER or MetaCyc_GD36_202490_MONOMER or MetaCyc_GD36_202698_MONOMER or MetaCyc_GD36_202719_MONOMER or MetaCyc_GD36_203328_MONOMER or MetaCyc_GD36_203383_MONOMER or MetaCyc_GD36_203638_MONOMER or MetaCyc_GD36_203644_MONOMER or MetaCyc_GD36_203741_MONOMER or MetaCyc_GD36_204103_MONOMER or MetaCyc_GD36_204718_MONOMER or MetaCyc_GD36_204753_MONOMER or MetaCyc_GD36_205307_MONOMER or MetaCyc_GD36_205318_MONOMER or MetaCyc_GD36_206119_MONOMER or MetaCyc_GD36_207159_MONOMER.
- a 3R-hydroxyglutaryl-[acp] methyl ester ⇌ an enoylglutaryl-[acp] methyl ester + H2O in the intracellular. MNXR21507_i (EC 4.2.1.59), no gene assigned.
- H(+) + a cis,cis-delta5,23-3-oxo-C42:2-[acp] + NADPH ⇌ a cis,cis-delta5,23-3-hydroxyC42:2-[acp] + NADP(+) in the intracellular. MNXR64024_i (EC 1.1.1.100), encoded by MetaCyc_GD36_200225_MONOMER or MetaCyc_GD36_201901_MONOMER or MetaCyc_GD36_202490_MONOMER or MetaCyc_GD36_202698_MONOMER or MetaCyc_GD36_202719_MONOMER or MetaCyc_GD36_203328_MONOMER or MetaCyc_GD36_203383_MONOMER or MetaCyc_GD36_203638_MONOMER or MetaCyc_GD36_203644_MONOMER or MetaCyc_GD36_203741_MONOMER or MetaCyc_GD36_204103_MONOMER or MetaCyc_GD36_204718_MONOMER or MetaCyc_GD36_204753_MONOMER or MetaCyc_GD36_205307_MONOMER or MetaCyc_GD36_205318_MONOMER or MetaCyc_GD36_206119_MONOMER or MetaCyc_GD36_207159_MONOMER.
- 1-palmitoyl-sn-glycerol 3-phosphate + a palmitoyl-[acp] ⇌ dipalmitoyl phosphatidate + holo-[acyl-carrier protein] in the intracellular. MNXR38007_i (EC 2.3.1.51), encoded by MetaCyc_GD36_201697_MONOMER or MetaCyc_GD36_201784_MONOMER or MetaCyc_GD36_205157_MONOMER or MetaCyc_GD36_206000_MONOMER.
- (S)-3-methyl-2-oxovalerate + an [apo BCAA dehydrogenase E2 protein] N6-lipoyl-L-lysine ⇌ [lipoamide acyltransferase] N6-S-[2-methylbutanoyl]dihydrolipoyl-L-lysine + CO(2) in the intracellular. MNXR20554_i (EC 1.2.4.4), encoded by MetaCyc_GD36_203908_MONOMER or MetaCyc_GD36_204707_MONOMER or MetaCyc_GD36_205419_MONOMER.
- (R)-carnitine + acetyl-CoA(4-) ⇌ O-acetylcarnitine + CoA in the intracellular. MNXR1304_i (EC 2.3.1.7), encoded by MetaCyc_GD36_203117_MONOMER.
- CoA + a ribosomal protein-N-acetyl-L-alanine ⇌ acetyl-CoA(4-) + a ribosomal protein-L-alanine in the intracellular. MNXR19372_i (EC 2.3.1.128), encoded by MetaCyc_GD36_200771_MONOMER or MetaCyc_GD36_206588_MONOMER.
- 2 Geranylgeranyl diphosphate ⇌ 2 diphosphate(3-) + all-trans-phytoene in the intracellular. geranylgeranyl-diphosphate:geranylgeranyl-diphosphate geranylgeranyltransferase (EC 2.5.1.-, 2.5.1.99), encoded by MetaCyc_GD36_203226_MONOMER or MetaCyc_GD36_203495_MONOMER or MetaCyc_GD36_204282_MONOMER.
- a biotinylated [BCCP monomer] + diphosphate(3-) + AMP ⇌ a [biotin-carboxyl-carrier protein monomer] + ATP + biotin in the intracellular. MNXR20176_i (EC 6.3.4.15), encoded by MetaCyc_GD36_206367_MONOMER.
- a carboxy-adenylated small subunit of molybdopterin synthase + diphosphate(3-) ⇌ a small subunit of molybdopterin synthase + ATP in the intracellular. MNXR21418_i (EC 2.7.7.80), no gene assigned.
- ATP + a glutamine synthase ⇌ diphosphate(3-) + adenylyl-glutamine synthase in the intracellular. MNXR20434_i (EC 2.7.7.42), encoded by MetaCyc_GD36_201616_MONOMER.